Pathway: Chlorocyclohexane and chlorobenzene degradation - Arthrobacter sp. Rue61a
KEGG pathway arr00361
Organism: Arthrobacter sp. Rue61a (Prokaryotes > Bacteria > Actinomycetota > Arthrobacter)
Derived from the reference map by orthology, which does not show that the pathway is active here.
Class: Metabolism > Xenobiotics biodegradation and metabolism

[Reactions]
* Chloroacetic acid => Glycolate. Chloroacetic acid + H2O <=> Glycolate + Hydrochloric acid (R05287, EC 3.8.1.2, 3.8.1.3). Catalysed by 2-haloacid dehalogenase: ARUE_c21170; haloacetate dehalogenase: ARUE_c38820.
* 4-Chlorocatechol => 5-Chloro-2-hydroxymuconic semialdehyde. 4-Chlorocatechol + Oxygen <=> 5-Chloro-2-hydroxymuconic semialdehyde (R05406, EC 1.13.11.2). Catalysed by catechol 2,3-dioxygenase: ARUE_c17860; catechol 2,3-dioxygenase: ARUE_c26090.
